Shikimate Pathway in an organism or community that the file does not name
Subsystem of Model Exported from COBRA Toolbox (emilpaulitz/PCM), a genome-scale metabolic model of an organism or community that the file does not name. It holds 16 reactions and 8 genes.

reaction | equation | compartment | EC | gene rule | PMID
5-O-(1-Carboxyvinyl)-3-phosphoshikimate phosphate-lyase (chorismate-forming) | 5-Enolpyruvyl-shikimate-3-phosphate + 12.5632 prot_G00290 -> Orthophosphate + Chorismate | chloroplast | 4.2.3.5 | ATN13_1G44150 | -
Phosphoenolpyruvate:D-erythrose-4-phosphate C-(1-carboxyvinyl)transferase (phosphate hydrolysing, 2-carboxy-2-oxoethyl-forming) | H2O, water + Phosphoenolpyruvate + Erythrose 4-phosphate + 0.111159 prot_G00387 -> Orthophosphate + 3-Deoxy-D-arabino-heptulosonate-7-phosphate | chloroplast | 2.5.1.54 | ATN13_1G30890 | -
Phosphoenolpyruvate:D-erythrose-4-phosphate C-(1-carboxyvinyl)transferase (phosphate hydrolysing, 2-carboxy-2-oxoethyl-forming) (reversible) | Orthophosphate + 3-Deoxy-D-arabino-heptulosonate-7-phosphate + 0.111159 prot_G00387 -> H2O, water + Phosphoenolpyruvate + Erythrose 4-phosphate | chloroplast | 2.5.1.54 | ATN13_1G30890 | -
Phosphoenolpyruvate:D-erythrose-4-phosphate C-(1-carboxyvinyl)transferase (phosphate hydrolysing, 2-carboxy-2-oxoethyl-forming) | H2O, water + Phosphoenolpyruvate + Erythrose 4-phosphate + 0.106965 prot_G01192 -> Orthophosphate + 3-Deoxy-D-arabino-heptulosonate-7-phosphate | chloroplast | 2.5.1.54 | ATN13_4G40690 | -
Phosphoenolpyruvate:D-erythrose-4-phosphate C-(1-carboxyvinyl)transferase (phosphate hydrolysing, 2-carboxy-2-oxoethyl-forming) (reversible) | Orthophosphate + 3-Deoxy-D-arabino-heptulosonate-7-phosphate + 0.106965 prot_G01192 -> H2O, water + Phosphoenolpyruvate + Erythrose 4-phosphate | chloroplast | 2.5.1.54 | ATN13_4G40690 | -
Phosphoenolpyruvate:D-erythrose-4-phosphate C-(1-carboxyvinyl)transferase (phosphate hydrolysing, 2-carboxy-2-oxoethyl-forming) | H2O, water + Phosphoenolpyruvate + Erythrose 4-phosphate + 0.110316 prot_G01005 -> Orthophosphate + 3-Deoxy-D-arabino-heptulosonate-7-phosphate | chloroplast | 2.5.1.54 | ATN13_4G47120 | -
Phosphoenolpyruvate:D-erythrose-4-phosphate C-(1-carboxyvinyl)transferase (phosphate hydrolysing, 2-carboxy-2-oxoethyl-forming) (reversible) | Orthophosphate + 3-Deoxy-D-arabino-heptulosonate-7-phosphate + 0.110316 prot_G01005 -> H2O, water + Phosphoenolpyruvate + Erythrose 4-phosphate | chloroplast | 2.5.1.54 | ATN13_4G47120 | -
3-dehydroquinate hydro-lyase (reversible) | H2O, water + 3-Dehydroshikimate + 0.0491855 prot_G00861 -> 3-Dehydroquinate | chloroplast | 4.2.1.10 | ATN13_3G15550 | -
3-dehydroquinate hydro-lyase | 3-Dehydroquinate + 0.0491855 prot_G00861 -> H2O, water + 3-Dehydroshikimate | chloroplast | 4.2.1.10 | ATN13_3G15550 | -
shikimate:NADP+ 3-oxidoreductase | NADPH + H+, proton + 3-Dehydroshikimate + 0.046345 prot_G00861 -> NADP+ + Shikimate | chloroplast | 1.1.1.25, 1.1.1.282 | ATN13_3G15550 | -
SA kinase | Adenosine 5-triphosphate + Shikimate + 0.447201 prot_standard -> Adenosine 5-diphosphate + H+, proton + Shikimate 3-phosphate | chloroplast | 2.7.1.71 | - | -
phosphoenolpyruvate:3-phosphoshikimate 5-O-(1-carboxyvinyl)-transferase | Phosphoenolpyruvate + Shikimate 3-phosphate + 0.128919 prot_G00400 -> Orthophosphate + 5-Enolpyruvyl-shikimate-3-phosphate | chloroplast | 2.5.1.19 | ATN13_1G44140 | -
phosphoenolpyruvate:3-phosphoshikimate 5-O-(1-carboxyvinyl)-transferase (reversible) | Orthophosphate + 5-Enolpyruvyl-shikimate-3-phosphate + 0.128919 prot_G00400 -> Phosphoenolpyruvate + Shikimate 3-phosphate | chloroplast | 2.5.1.19 | ATN13_1G44140 | -
phosphoenolpyruvate:3-phosphoshikimate 5-O-(1-carboxyvinyl)-transferase | Phosphoenolpyruvate + Shikimate 3-phosphate + 0.128694 prot_G00566 -> Orthophosphate + 5-Enolpyruvyl-shikimate-3-phosphate | chloroplast | 2.5.1.19 | ATN13_2G44410 | -
phosphoenolpyruvate:3-phosphoshikimate 5-O-(1-carboxyvinyl)-transferase (reversible) | Orthophosphate + 5-Enolpyruvyl-shikimate-3-phosphate + 0.128694 prot_G00566 -> Phosphoenolpyruvate + Shikimate 3-phosphate | chloroplast | 2.5.1.19 | ATN13_2G44410 | -
2-Dehydro-3-deoxy-D-arabino-heptonate 7-phosphate phosphate-lyase (cyclyzing) | 3-Deoxy-D-arabino-heptulosonate-7-phosphate + 0.000446022 prot_G01206 -> Orthophosphate + 3-Dehydroquinate | chloroplast | 4.2.3.4 | ATN13_5G65050 | -